One subsystem of blankName (saracardoso/Metabolic_Models), a genome-scale metabolic model of Homo sapiens: 19 reactions and 11 genes.

1. MAR03301, EC 1.3.3.6
   linoleoyl-CoA + O2 -> H2O2 + trans,cis,cis-2,9,12-octadecatrienoyl-CoA  (peroxisome)
   Genes: ACOX3 or ACOX1
   Evidence: PMID 8973539, 10407780, 11356167

2. MAR03302, EC 4.2.1.17
   H2O + trans,cis,cis-2,9,12-octadecatrienoyl-CoA -> (3S)-3-hydroxylinoleoyl-CoA  (peroxisome)
   Genes: HADHA and EHHADH and ECI1 and ECI2
   Evidence: PMID 9920399, 10407780, 7923814, 9568246

3. MAR03304, EC 1.1.1.35, 1.1.1.211
   (3S)-3-hydroxylinoleoyl-CoA + NAD+ -> 3-oxolinoleoyl-CoA + H+ + NADH  (peroxisome)
   Genes: ACAA1 and EHHADH and HSD17B4
   Evidence: PMID 7846063

4. MAR03305, EC 2.3.1.16
   3-oxolinoleoyl-CoA + CoA -> acetyl-CoA + cis,cis-palmito-7,10-dienoyl-CoA  (peroxisome)
   Genes: ACAA1 and MYO5B
   Evidence: PMID 10407780, 9920399, 7923814, 9568246

5. MAR03306, EC 1.3.3.6
   cis,cis-palmito-7,10-dienoyl-CoA + O2 -> H2O2 + trans,cis,cis-2,7,10-hexadecatrienoyl-CoA  (peroxisome)
   Genes: ACOX3 or ACOX1
   Evidence: PMID 8973539, 10407780, 11356167 Closed in the default model.

6. MAR03307, EC 4.2.1.17
   H2O + trans,cis,cis-2,7,10-hexadecatrienoyl-CoA -> (3S)-3-hydroxy-cis,cis-palmito-7,10-dienoyl-CoA  (peroxisome)
   Genes: HADHA and EHHADH and ECI1 and ECI2
   Evidence: PMID 9920399, 9568246, 7923814, 10407780, 7775433, 10407780

7. MAR03309, EC 1.1.1.35, 1.1.1.211
   (3S)-3-hydroxy-cis,cis-palmito-7,10-dienoyl-CoA + NAD+ -> 3-oxo-cis,cis-7,10-hexadecadienoyl-CoA + H+ + NADH  (peroxisome)
   Genes: ACAA1 and EHHADH and HSD17B4
   Evidence: PMID 10407780, 7775433

8. MAR03310, EC 2.3.1.16
   3-oxo-cis,cis-7,10-hexadecadienoyl-CoA + CoA -> acetyl-CoA + cis,cis-myristo-5,8-dienoyl-CoA  (peroxisome)
   Genes: ACAA1 and MYO5B
   Evidence: PMID 10407780, 9568246, 7923814, 9920399, 7775433, 10407780

9. MAR03311, EC 1.3.3.6
   cis,cis-myristo-5,8-dienoyl-CoA + O2 -> H2O2 + trans-2-cis,cis-5,8-tetradecatrienoyl-CoA  (peroxisome)
   Genes: ACOX3 or ACOX1
   Evidence: PMID 8973539, 10407780, 11356167

10. MAR03312, EC 4.2.1.17
   H2O + trans-2-cis,cis-5,8-tetradecatrienoyl-CoA -> 3(S)-hydroxy-(5Z,8Z)-tetradecadienoyl-CoA  (peroxisome)
   Genes: HADHA and EHHADH and ECI1 and ECI2
   Evidence: PMID 9920399, 10407780, 7923814, 9568246

11. MAR03314, EC 1.1.1.35, 1.1.1.211
   3(S)-hydroxy-(5Z,8Z)-tetradecadienoyl-CoA + NAD+ -> 3-oxo-cis,cis-5,8-tetradecadienoyl-CoA + H+ + NADH  (peroxisome)
   Genes: ACAA1 and EHHADH and HSD17B4
   Evidence: PMID 11451959

12. MAR03315, EC 2.3.1.16
   3-oxo-cis,cis-5,8-tetradecadienoyl-CoA + CoA -> acetyl-CoA + cis,cis-3,6-dodecadienoyl-CoA  (peroxisome)
   Genes: ACAA1 and MYO5B
   Evidence: PMID 10407780, 9920399, 7923814, 9568246

13. MAR03316, EC 5.3.3.8
   cis,cis-3,6-dodecadienoyl-CoA -> trans,cis-lauro-2,6-dienoyl-CoA  (peroxisome)
   Genes: HADHA and EHHADH and ECI1 and ECI2
   Evidence: PMID 10407780
   KEGG R04756; MetaNetX MNXR109096

14. MAR03317, EC 4.2.1.17
   H2O + trans,cis-lauro-2,6-dienoyl-CoA -> (3S)-3-hydroxydodec-cis-6-enoyl-CoA  (peroxisome)
   Genes: HADHA and EHHADH and ECI1 and ECI2
   Evidence: PMID 9920399, 10407780, 7923814, 9568246

15. MAR03319, EC 1.1.1.35, 1.1.1.211
   (3S)-3-hydroxydodec-cis-6-enoyl-CoA + NAD+ -> 3-oxolaur-6-cis-enoyl-CoA + H+ + NADH  (peroxisome)
   Genes: ACAA1 and EHHADH and HSD17B4

16. MAR03320, EC 2.3.1.16
   3-oxolaur-6-cis-enoyl-CoA + CoA -> 4-cis-decenoyl-CoA + acetyl-CoA  (peroxisome)
   Genes: ACAA1 and MYO5B
   Evidence: PMID 7923814, 9920399, 10407780, 9568246

17. MAR03321, EC 1.3.3.6
   4-cis-decenoyl-CoA -> 2-trans-4-cis-decadienoyl-CoA + 2 H+  (peroxisome)
   Genes: ACOX3 or ACOX1
   Evidence: PMID 8973539, 10407780, 11356167

18. MAR03322, EC 1.3.1.34
   2-trans-4-cis-decadienoyl-CoA + H+ + NADH -> NAD+ + trans-3-decenoyl-CoA  (peroxisome)
   Genes: DECR1 or DECR2
   Evidence: PMID 7775433, 11356164
   MetaNetX MNXR124610

19. MAR03323, EC 5.3.3.8
   (2E)-decenoyl-CoA <-> trans-3-decenoyl-CoA  (peroxisome)
   Genes: HADHA and EHHADH and ECI1 and ECI2

Genes: ACOX3, ACOX1, HADHA, EHHADH, ECI1, ECI2, ACAA1, HSD17B4, MYO5B, DECR1, DECR2

Subsystem: Beta oxidation of di-unsaturated fatty acids (n-6) (peroxisomal)